Glycine, serine and threonine metabolism in Metamycoplasma hominis
Subsystem of 2098.79 (emmamglass/PATHGENN), a genome-scale metabolic model of Metamycoplasma hominis. It holds 5 reactions and 3 genes.
The model file names no subsystems; reactions are grouped by the subsystem or pathway that their identifiers have in BiGG, VMH, KEGG or MetaCyc, so a group may be only a fragment of its pathway.
Gene identifiers with a prefix, such as mhom:MLBD4_02770, appear to be sequence matches in KEGG and can belong to other species.

1. 5,10-Methylenetetrahydrofolate:glycine hydroxymethyltransferase (rxn38130_c), EC 2.1.2.1
   L-Serine + Tetrahydrofolate ⇌ Glycine + 5-10-Methylenetetrahydrofolate + H2O  (cytosol)
   Genes: mhom:MLBD4_02770

2. Creatine amidinohydrolase (rxn01142_c), EC 3.5.3.3
   Creatine + H2O → Urea + Sarcosine  (cytosol)
   Genes: mamo:A6B35_32655

3. R09800 (rxn16641_c), EC 3.5.4.44
   Ectoine + H2O ⇌ (2S)-2-acetamido-4-aminobutanoate  (cytosol)
   Genes: bco:Bcell_3360

4. L-Serine Hydro-Lyase (Adding Hydrogen Sulfide, L-Cysteine-Forming) (rxn05909_c), EC 4.2.1.22
   L-Serine + H+ + H2S ⇌ H2O + L-Cysteine  (cytosol)

5. L-Aspartate-4-semialdehyde:NAD+ oxidoreductase (rxn16646_c), EC 1.2.1.-, 1.2.1.M5
   H2O + NAD + L-Aspartate4-semialdehyde → NADH + L-Aspartate + 2 H+  (cytosol)